The Consensus Genome-Scale Metabolic Model of Yeast (SysBioChalmers/MESBcourse): 2-Oxocarboxylic acid metabolism
Organism: an organism or community that the file does not name
54 reactions and 36 genes.

reaction | equation | compartment | EC | gene rule | PMID
r_0028: 2-methylcitrate synthase | H2O + oxaloacetate + propionyl-CoA => 2-methylcitrate + CoA + H+ | mitochondrion | 2.3.3.1 | COBRAProtein881 | 16332871
r_0030: 2-oxo-4-methyl-3-carboxypentanoate decarboxylation | (2S)-2-isopropyl-3-oxosuccinate + H+ => 4-methyl-2-oxopentanoate + CO2 | mitochondrion | 2.6.1.42 | COBRAProtein427 | -
r_0700: leucine transaminase | 2-oxoglutarate + L-leucine <=> 4-methyl-2-oxopentanoate + L-glutamate | mitochondrion | 2.6.1.42 | COBRAProtein427 | 8798704
r_0118: acteylornithine transaminase | 2-acetamido-5-oxopentanoate + L-glutamate => 2-oxoglutarate + N(2)-acetyl-L-ornithine | mitochondrion | 2.6.1.11 | COBRAProtein782 | -
r_0664: isoleucine transaminase | 2-oxoglutarate + L-isoleucine <=> (S)-3-methyl-2-oxopentanoate + L-glutamate | mitochondrion | 2.6.1.42 | COBRAProtein427 | 8798704
r_0217: aspartate transaminase | L-glutamate + oxaloacetate => 2-oxoglutarate + L-aspartate | mitochondrion | 2.6.1.1 | COBRAProtein536 | 1482685
r_0674: L-alanine transaminase | 2-oxoglutarate + L-alanine <=> L-glutamate + pyruvate | mitochondrion | 2.6.1.2 | COBRAProtein596 | -
r_0761: N-acteylglutamate synthase | acetyl-CoA + L-glutamate <=> CoA + H+ + N-acetyl-L-glutamate | mitochondrion | 2.3.1.1, 2.3.1.35 | COBRAProtein466 or COBRAProtein677 | -
r_0115: acetylglutamate kinase | ATP + N-acetyl-L-glutamate => ADP + N-acetyl-L-gamma-glutamyl phosphate | mitochondrion | 1.2.1.38, 2.7.2.8 | COBRAProtein272 | -
r_0759: N-acetyl-g-glutamyl-phosphate reductase | H+ + N-acetyl-L-gamma-glutamyl phosphate + NADPH => 2-acetamido-5-oxopentanoate + NADP(+) + phosphate | mitochondrion | 1.2.1.38, 2.7.2.8 | COBRAProtein272 | -
r_2131: isocitrate dehydrogenase | isocitrate + NADP(+) => 2-oxoglutarate + CO2 + NADPH | mitochondrion | 1.1.1.42 | COBRAProtein131 | 1989987, 8099357
r_0682: L-erythro-4-hydroxyglutamate:2-oxoglutarate aminotransferase | 2-oxoglutarate + erythro-4-hydroxy-L-glutamic acid => 4-hydroxy-2-oxoglutarate + L-glutamate | mitochondrion | 2.6.1.1 | COBRAProtein536 | -
r_0818: ornithine transacetylase | L-glutamate + N(2)-acetyl-L-ornithine => N-acetyl-L-glutamate + ornithine | mitochondrion | 2.3.1.1, 2.3.1.35 | COBRAProtein677 | -
r_1088: valine transaminase, mitochondiral | 2-oxoglutarate + L-valine <=> 3-methyl-2-oxobutanoate + L-glutamate | mitochondrion | 2.6.1.42 | COBRAProtein427 | 9748245
r_0025: 2-isopropylmalate synthase | 3-methyl-2-oxobutanoate + acetyl-CoA + H2O => 2-isopropylmalate + CoA + H+ | mitochondrion | 2.3.3.13 | COBRAProtein725 | 6090272
r_1838: homocitrate synthase | 2-oxoglutarate + acetyl-CoA + H2O => CoA + H+ + homocitrate | mitochondrion | 2.3.3.14 | COBRAProtein141 or COBRAProtein148 | -
r_0027: 2-methylcitrate dehydratase | homocitrate <=> but-1-ene-1,2,4-tricarboxylic acid + H2O | mitochondrion | 4.2.1.36 | COBRAProtein186 | 5908136
r_0542: homoacontinate hydratase | but-1-ene-1,2,4-tricarboxylic acid + H2O <=> homoisocitrate | mitochondrion | 4.2.1.36 | COBRAProtein970 or COBRAProtein186 | 2507177
r_0545: homoisocitrate dehydrogenase | homoisocitrate + NAD => 2-oxoadipic acid + CO2 + H+ + NADH | mitochondrion | 1.1.1.87 | COBRAProtein440 | 10714900
r_0016: 2-aceto-2-hydroxybutanoate synthase | 2-oxobutanoate + H+ + pyruvate => (S)-2-acetyl-2-hydroxybutanoate + CO2 | mitochondrion | 2.2.1.6 | (COBRAProtein98 and COBRAProtein682) or COBRAProtein682 | 8972574
r_0669: ketol-acid reductoisomerase (2-aceto-2-hydroxybutanoate) | (S)-2-acetyl-2-hydroxybutanoate + H+ + NADPH => (2R,3R)-2,3-dihydroxy-3-methylpentanoate + NADP(+) | mitochondrion | 1.1.1.86 | COBRAProtein636 | 3027658
r_0353: dihydroxy-acid dehydratase (2,3-dihydroxy-3-methylpentanoate) | (2R,3R)-2,3-dihydroxy-3-methylpentanoate => (S)-3-methyl-2-oxopentanoate + H2O | mitochondrion | 4.2.1.9 | COBRAProtein493 | 14576278
r_0097: acetolactate synthase | H+ + 2 pyruvate => 2-acetyllactic acid + CO2 | mitochondrion | 2.2.1.6 | (COBRAProtein98 and COBRAProtein682) or COBRAProtein682 | 8972574
r_0096: acetohydroxy acid isomeroreductase | 2-acetyllactic acid + H+ + NADPH => (R)-2,3-dihydroxy-3-methylbutanoate + NADP(+) | mitochondrion | 1.1.1.86 | COBRAProtein636 | 8972574
r_0352: dihydroxy-acid dehydratase (2,3-dihydroxy-3-methylbutanoate) | (R)-2,3-dihydroxy-3-methylbutanoate => 3-methyl-2-oxobutanoate + H2O | mitochondrion | 4.2.1.9 | COBRAProtein493 | 14576278
r_0060: 3-isopropylmalate dehydratase | (2R,3S)-3-isopropylmalate <=> 2-isopropylmaleic acid + H2O | cytoplasm | 4.2.1.33 | COBRAProtein305 | 3071717
r_0023: 2-isopropylmalate hydratase | 2-isopropylmaleic acid + H2O <=> 2-isopropylmalate | cytoplasm | 4.2.1.33 | COBRAProtein305 | 3071717
r_0061: 3-isopropylmalate dehydrogenase | (2R,3S)-3-isopropylmalate + NAD => (2S)-2-isopropyl-3-oxosuccinate + H+ + NADH | cytoplasm | 1.1.1.85 | COBRAProtein99 | 6297759
r_0029: 2-oxo-4-methyl-3-carboxypentanoate decarboxylation | (2S)-2-isopropyl-3-oxosuccinate + H+ => 4-methyl-2-oxopentanoate + CO2 | cytoplasm | 2.6.1.42 | COBRAProtein513 | -
r_0699: leucine transaminase | 2-oxoglutarate + L-leucine <=> 4-methyl-2-oxopentanoate + L-glutamate | cytoplasm | 2.6.1.42 | COBRAProtein513 | 9748245
r_0018: 2-aminoadipate transaminase | 2-oxoadipic acid + L-glutamate <=> 2-oxoglutarate + L-2-aminoadipate | cytoplasm | 2.6.1.39, 2.6.1.57, 2.6.1.7 | COBRAProtein281 or COBRAProtein326 or COBRAProtein464 | 10714900, 19342587
r_0216: aspartate transaminase | 2-oxoglutarate + L-aspartate <=> L-glutamate + oxaloacetate | cytoplasm | 2.6.1.1 | COBRAProtein586 | 1859361
r_0663: isoleucine transaminase | 2-oxoglutarate + L-isoleucine <=> (S)-3-methyl-2-oxopentanoate + L-glutamate | cytoplasm | 2.6.1.42 | COBRAProtein513 | 8798704
r_0851: phenylalanine transaminase | 2-oxoglutarate + L-phenylalanine <=> keto-phenylpyruvate + L-glutamate | cytoplasm | 2.6.1.39, 2.6.1.57 | COBRAProtein326 | 9491082, 9491083
r_1063: tyrosine transaminase | 3-(4-hydroxyphenyl)pyruvate + L-glutamate <=> 2-oxoglutarate + L-tyrosine | cytoplasm | 2.6.1.39, 2.6.1.57 | COBRAProtein326 | 9491082, 9491083
r_0659: isocitrate dehydrogenase (NADP) | isocitrate + NADP(+) <=> 2-oxoglutarate + CO2 + NADPH | cytoplasm | 1.1.1.42 | COBRAProtein611 | 9175438
r_0681: L-erythro-4-hydroxyglutamate:2-oxoglutarate aminotransferase | 2-oxoglutarate + erythro-4-hydroxy-L-glutamic acid => 4-hydroxy-2-oxoglutarate + L-glutamate | cytoplasm | 2.6.1.1 | COBRAProtein586 | -
r_1087: valine transaminase | 2-oxoglutarate + L-valine <=> 3-methyl-2-oxobutanoate + L-glutamate | cytoplasm | 2.6.1.42 | COBRAProtein513 | 9748245
r_0024: 2-isopropylmalate synthase | 3-methyl-2-oxobutanoate + acetyl-CoA + H2O => 2-isopropylmalate + CoA + H+ | cytoplasm | 2.3.3.13 | COBRAProtein725 or COBRAProtein797 | 6090272
r_1056: tryptophan transaminase | 2-oxoglutarate + L-tryptophan => indole-3-pyruvate + L-glutamate | cytoplasm | 2.6.1.39, 2.6.1.57 | COBRAProtein326 | 9491082, 9491083
r_0215: aspartate kinase | ATP + L-aspartate => 4-phospho-L-aspartate + ADP | cytoplasm | 2.7.2.4 | COBRAProtein263 | 9315655
r_0219: aspartate-semialdehyde dehydrogenase | 4-phospho-L-aspartate + H+ + NADPH => L-aspartate 4-semialdehyde + NADP(+) + phosphate | cytoplasm | 1.2.1.11 | COBRAProtein177 | 2570346
r_0300: citrate synthase | acetyl-CoA + H2O + oxaloacetate => citrate + CoA + H+ | mitochondrion | 2.3.3.1 | COBRAProtein748 or COBRAProtein881 | 9140965
r_0302: citrate to cis-aconitate(3-) | citrate <=> cis-aconitate + H2O | mitochondrion | 4.2.1.3 | COBRAProtein628 | 21623372
r_0280: cis-aconitate(3-) to isocitrate | cis-aconitate + H2O <=> isocitrate | mitochondrion | 4.2.1.3 | COBRAProtein628 | 21623372
r_0658: isocitrate dehydrogenase (NAD+) | isocitrate + NAD => 2-oxoglutarate + CO2 + NADH | mitochondrion | 1.1.1.41 | COBRAProtein719 and COBRAProtein804 | 1644826
r_0303: citrate to cis-aconitate(3-), cytoplasmic | citrate <=> cis-aconitate + H2O | cytoplasm | 4.2.1.3 | COBRAProtein628 | 15975908
r_2305: cis-aconitate(3-) to isocitrate | cis-aconitate + H2O <=> isocitrate | cytoplasm | 4.2.1.3 | COBRAProtein628 | 15975908
r_0543: homocitrate synthase | 2-oxoglutarate + acetyl-CoA + H2O => CoA + H+ + homocitrate | nucleus | 2.3.3.14 | COBRAProtein141 or COBRAProtein148 | -
r_0661: isocitrate dehydrogenase (NADP+), peroxisomal | isocitrate + NADP(+) => 2-oxoglutarate + CO2 + NADPH | peroxisome | 1.1.1.42 | COBRAProtein717 | 9175438
r_0218: aspartate transaminase | 2-oxoglutarate + L-aspartate <=> L-glutamate + oxaloacetate | peroxisome | 2.6.1.1 | COBRAProtein586 | 9288922
r_1065: tyrosine transaminase | 3-(4-hydroxyphenyl)pyruvate + L-glutamate => 2-oxoglutarate + L-tyrosine | peroxisome | 2.6.1.1 | COBRAProtein586 | -
r_0683: L-erythro-4-hydroxyglutamate:2-oxoglutarate aminotransferase | 2-oxoglutarate + erythro-4-hydroxy-L-glutamic acid => 4-hydroxy-2-oxoglutarate + L-glutamate | peroxisome | 2.6.1.1 | COBRAProtein586 | -
r_0301: citrate synthase, peroxisomal | acetyl-CoA + H2O + oxaloacetate => citrate + CoA + H+ | peroxisome | 2.3.3.16 | COBRAProtein109 | 10587442

Genes: COBRAProtein98, COBRAProtein682, COBRAProtein281, COBRAProtein326, COBRAProtein464, COBRAProtein305, COBRAProtein725, COBRAProtein797, COBRAProtein186, COBRAProtein881, COBRAProtein513, COBRAProtein427, COBRAProtein99, COBRAProtein636, COBRAProtein272, COBRAProtein782, COBRAProtein263, COBRAProtein586, COBRAProtein536, COBRAProtein177, COBRAProtein628, COBRAProtein748, COBRAProtein109, COBRAProtein493, COBRAProtein970, COBRAProtein141, COBRAProtein148, COBRAProtein440, COBRAProtein719, COBRAProtein804, COBRAProtein611, COBRAProtein717, COBRAProtein596, COBRAProtein466, COBRAProtein677, COBRAProtein131